One subsystem of bin47.mdl (vicru93/Community-scale-metabolic-modelling-in-AD), a genome-scale metabolic model of an organism or community that the file does not name: 3 reactions.
The model file names no subsystems; reactions are grouped by the subsystem or pathway that their identifiers have in BiGG, VMH, KEGG or MetaCyc, so a group may be only a fragment of its pathway.

1. 1,4-dihydroxy-2-naphthoate octaprenyltransferase, EC 2.5.1.74
   1-4-Dihydroxy-2-naphthoate + Farnesylfarnesylgeraniol -> 2-Demethylmenaquinol 8 + CO2 + PPi  (cytosol)

2. 5-demethylubiquinone-8 methyltransferase, EC 2.1.1.64
   2-Octaprenyl-3-methyl-5-hydroxy-6-methoxy-1,4-benzoquinol + S-Adenosyl-L-methionine -> S-Adenosyl-homocysteine + H+ + Ubiquinol-8  (cytosol)

3. 2-Octaprenyl-6-methoxy-benzoquinol methylase, EC 2.1.1.201
   S-Adenosyl-L-methionine + 2-Octaprenyl-6-methoxy-1,4-benzoquinol -> S-Adenosyl-homocysteine + H+ + 2-Octaprenyl3-methyl-6-methoxy- 1,4-benzoquinol  (cytosol)

Subsystem: superpathway of chorismate metabolism